Pathway: 2-Oxocarboxylic acid metabolism - Hyperthermus butylicus
KEGG pathway hbu01210
Organism: Hyperthermus butylicus (Prokaryotes > Archaea > Thermoproteota > Hyperthermus)
Projected from a reference pathway through KEGG orthologs, so not all of it need apply to this organism.
Class: Pathway map

2-Oxocarboxylic acids, also called 2-oxo acids and alpha-keto acids, are the most elementary set of metabolites that includes pyruvate (2-oxopropanoate), 2-oxobutanoate, oxaloacetate (2-oxosuccinate) and 2-oxoglutarate. This diagram illustrates the architecture of chain extension and modification reaction modules for 2-oxocarboxylic acids. The chain extension module RM001 is a tricarboxylic pathway where acetyl-CoA derived carbon is used to extend the chain length by one. The chain modification modules RM002 (including RM032) and RM033, together with a reductive amination step (RC00006 or RC00036), generate basic and branched-chain amino acids, respectively. The modification module RM030 is used in the biosynthesis of glucosinolates, a class of plant secondary metabolites, for conversion to oxime followed by addition of thio-glucose moiety. Furthermore, the chain extension from 2-oxoadipate to 2-oxosuberate is followed by coenzyme B biosynthesis in methonogenic archaea.

Reactions
* L-Aspartate => 4-Phospho-L-aspartate. ATP + L-Aspartate <=> ADP + 4-Phospho-L-aspartate (R00480, EC 2.7.2.4). Catalysed by aspartate kinase: Hbut_1547.
* Links 2-Oxoglutarate + L-Phenylalanine and L-Glutamate + Phenylpyruvate. L-Phenylalanine + 2-Oxoglutarate <=> Phenylpyruvate + L-Glutamate (R00694, EC 2.6.1.1). Catalysed by aspartate aminotransferase: Hbut_1044.
* Links 2-Oxoglutarate + L-Tyrosine and L-Glutamate + 3-(4-Hydroxyphenyl)pyruvate. L-Tyrosine + 2-Oxoglutarate <=> 3-(4-Hydroxyphenyl)pyruvate + L-Glutamate (R00734, EC 2.6.1.1). Catalysed by aspartate aminotransferase: Hbut_1044.
* 2-Oxoglutarate => Succinyl-CoA. 2 Reduced ferredoxin + Succinyl-CoA + CO2 + 2 H+ <=> 2 Oxidized ferredoxin + 2-Oxoglutarate + CoA (R01197, EC 1.2.7.11, 1.2.7.3). Catalysed by 2-oxoglutarate/2-oxoacid ferredoxin oxidoreductase subunit beta: Hbut_0983.
* 2-Oxoglutarate => Succinyl-CoA. 2-Oxoglutarate + CoA + NAD+ <=> Succinyl-CoA + CO2 + NADH + H+ (R08549, EC 1.2.1.105). Catalysed by dihydrolipoyl dehydrogenase: Hbut_1061.
* 2-Oxoadipate => Glutaryl-CoA. 2-Oxoadipate + CoA + NAD+ <=> Glutaryl-CoA + CO2 + NADH + H+ (R01933, EC 1.2.1.-). Catalysed by dihydrolipoyl dehydrogenase: Hbut_1061.
* 2-Oxoadipate <=> L-2-Aminoadipate. L-2-Aminoadipate + 2-Oxoglutarate <=> 2-Oxoadipate + L-Glutamate (R01939, EC 2.6.1.39). Catalysed by 2-aminoadipate transaminase: Hbut_0415.
* Pyruvate => Acetyl-CoA. Pyruvate + CoA + NAD+ <=> Acetyl-CoA + CO2 + NADH + H+ (R00209, EC 1.2.1.104). Catalysed by dihydrolipoyl dehydrogenase: Hbut_1061.
* Pyruvate => Acetyl-CoA. 2 Reduced ferredoxin + Acetyl-CoA + CO2 + 2 H+ <=> 2 Oxidized ferredoxin + Pyruvate + CoA (R01196, EC 1.2.7.1, 1.2.7.11). Catalysed by pyruvate ferredoxin oxidoreductase alpha subunit: Hbut_0669, Hbut_0730; pyruvate ferredoxin oxidoreductase beta subunit: Hbut_0670, Hbut_0729; pyruvate ferredoxin oxidoreductase delta subunit: Hbut_0668, Hbut_0731; pyruvate ferredoxin oxidoreductase gamma subunit: Hbut_0667, Hbut_0732; 2-oxoglutarate/2-oxoacid ferredoxin oxidoreductase subunit beta: Hbut_0983.
* 3-Methyl-2-oxobutanoic acid => 2-Methylpropanoyl-CoA. 3-Methyl-2-oxobutanoic acid + CoA + NAD+ <=> 2-Methylpropanoyl-CoA + CO2 + NADH + H+ (R01210, EC 1.2.1.25). Catalysed by dihydrolipoyl dehydrogenase: Hbut_1061.
* 2-Oxobutanoate => Propanoyl-CoA. 2 Oxidized ferredoxin + 2-Oxobutanoate + CoA <=> 2 Reduced ferredoxin + Propanoyl-CoA + CO2 + 2 H+ (R01199, EC 1.2.7.1). Catalysed by pyruvate ferredoxin oxidoreductase alpha subunit: Hbut_0669, Hbut_0730; pyruvate ferredoxin oxidoreductase beta subunit: Hbut_0670, Hbut_0729; pyruvate ferredoxin oxidoreductase delta subunit: Hbut_0668, Hbut_0731; pyruvate ferredoxin oxidoreductase gamma subunit: Hbut_0667, Hbut_0732.
* (S)-3-Methyl-2-oxopentanoic acid => (S)-2-Methylbutanoyl-CoA. (S)-3-Methyl-2-oxopentanoic acid + CoA + NAD+ <=> (S)-2-Methylbutanoyl-CoA + CO2 + NADH + H+ (R03171, EC 1.2.1.25). Catalysed by dihydrolipoyl dehydrogenase: Hbut_1061.
* Oxaloacetate <=> L-Aspartate. L-Aspartate + 2-Oxoglutarate <=> Oxaloacetate + L-Glutamate (R00355, EC 2.6.1.1). Catalysed by aspartate aminotransferase: Hbut_1044.
* 4-Methyl-2-oxopentanoate => 3-Methylbutanoyl-CoA. 4-Methyl-2-oxopentanoate + CoA + NAD+ <=> 3-Methylbutanoyl-CoA + CO2 + NADH + H+ (R01651, EC 1.2.1.25). Catalysed by dihydrolipoyl dehydrogenase: Hbut_1061.
* L-Alanine <=> Pyruvate. L-Alanine + Glyoxylate <=> Pyruvate + Glycine (R00369, EC 2.6.1.-). Catalysed by 2-aminoadipate transaminase: Hbut_0415.

Modules complete in this genome
* Pyruvate oxidation, pyruvate => acetyl-CoA (M00307)

Related pathways
* Citrate cycle (TCA cycle); Arginine biosynthesis; Alanine, aspartate and glutamate metabolism; Glycine, serine and threonine metabolism; Cysteine and methionine metabolism; Lysine biosynthesis; Lysine degradation; Pyruvate metabolism; Propanoate metabolism; Methane metabolism
